A KEGG organism pathway
Organism: Alcaligenes faecalis JQ135 (Prokaryotes > Bacteria > Betaproteobacteria > Alcaligenes)
Projected from a reference pathway through KEGG orthologs, so not all of it need apply to this organism.

Reaction sequence 1:
1) L-Aspartate => 4-Phospho-L-aspartate. ATP + L-Aspartate <=> ADP + 4-Phospho-L-aspartate (R00480, EC 2.7.2.4). Catalysed by aspartate kinase: AFA_04575.
2) 4-Phospho-L-aspartate => L-Aspartate 4-semialdehyde. L-Aspartate 4-semialdehyde + Orthophosphate + NADP+ <=> 4-Phospho-L-aspartate + NADPH + H+ (R02291, EC 1.2.1.11). Catalysed by aspartate-semialdehyde dehydrogenase: asd (AFA_10805).
3) L-Aspartate 4-semialdehyde <=> L-Homoserine. L-Homoserine + NAD+ <=> L-Aspartate 4-semialdehyde + NADH + H+ (R01773, EC 1.1.1.3). Catalysed by homoserine dehydrogenase: AFA_05255. Alternatively: L-Homoserine + NADP+ <=> L-Aspartate 4-semialdehyde + NADPH + H+ (R01775, EC 1.1.1.3). Catalysed by homoserine dehydrogenase: AFA_05255.
4) L-Homoserine => O-Phospho-L-homoserine. ATP + L-Homoserine <=> ADP + O-Phospho-L-homoserine (R01771, EC 2.7.1.39). Catalysed by homoserine kinase type II: AFA_10880.
5) O-Phospho-L-homoserine => L-Threonine. O-Phospho-L-homoserine + H2O <=> L-Threonine + Orthophosphate (R01466, EC 4.2.3.1). Catalysed by threonine synthase: AFA_05260.

Reaction sequence 2:
1) L-Aspartate => 4-Phospho-L-aspartate. Reaction R00480 (AFA_04575), as in step 1 of reaction sequence 1.
2) 4-Phospho-L-aspartate => L-Aspartate 4-semialdehyde. Reaction R02291 (asd), as in step 2 of reaction sequence 1.
3) L-Aspartate 4-semialdehyde => L-2,4-Diaminobutanoate. L-Glutamate + L-Aspartate 4-semialdehyde <=> 2-Oxoglutarate + L-2,4-Diaminobutanoate (R06977, EC 2.6.1.76). Catalysed by diaminobutyrate-2-oxoglutarate transaminase: ectB (AFA_12635).
4) L-2,4-Diaminobutanoate => N(gamma)-Acetyldiaminobutyrate. L-2,4-Diaminobutanoate + Acetyl-CoA <=> N(gamma)-Acetyldiaminobutyrate + CoA (R06978, EC 2.3.1.178). Catalysed by L-2,4-diaminobutyric acid acetyltransferase: ectA (AFA_12640).
5) N(gamma)-Acetyldiaminobutyrate => Ectoine. N(gamma)-Acetyldiaminobutyrate <=> H2O + Ectoine (R06979, EC 4.2.1.108). Catalysed by L-ectoine synthase: ectC (AFA_12630).

Reaction sequence 3:
1) 3-Phospho-D-glycerate <=> 3-Phosphonooxypyruvate. 3-Phospho-D-glycerate + NAD+ <=> 3-Phosphonooxypyruvate + NADH + H+ (R01513, EC 1.1.1.95). Catalysed by D-3-phosphoglycerate dehydrogenase / 2-oxoglutarate reductase: AFA_02985.
2) 3-Phosphonooxypyruvate <=> O-Phospho-L-serine. O-Phospho-L-serine + 2-Oxoglutarate <=> 3-Phosphonooxypyruvate + L-Glutamate (R04173, EC 2.6.1.52). Catalysed by phosphoserine aminotransferase: AFA_12000, AFA_14075.
3) O-Phospho-L-serine => L-Serine. O-Phospho-L-serine + H2O <=> L-Serine + Orthophosphate (R00582, EC 3.1.3.3). Catalysed by phosphoserine phosphatase: serB (AFA_13350).

Further reactions:
Glycine <=> L-Serine. 5,10-Methylenetetrahydrofolate + Glycine + H2O <=> Tetrahydrofolate + L-Serine (R00945, EC 2.1.2.1). Catalysed by glycine hydroxymethyltransferase: glyA (AFA_14070), AFA_14085, glyA (AFA_15490).
L-Serine => Pyruvate. L-Serine <=> Pyruvate + Ammonia (R00220, EC 4.3.1.17, 4.3.1.19). Catalysed by threonine dehydratase: ilvA (AFA_16260), AFA_18520; L-serine/L-threonine ammonia-lyase: AFA_18460.
Dihydrolipoylprotein => Lipoylprotein. Dihydrolipoylprotein + NAD+ <=> Lipoylprotein + NADH + H+ (R03815, EC 1.8.1.4). Catalysed by dihydrolipoyl dehydrogenase: lpdA (AFA_04905), lpdA (AFA_10275), AFA_10330.
Ectoine => 5-Hydroxyectoine. Ectoine + 2-Oxoglutarate + Oxygen <=> 5-Hydroxyectoine + Succinate + CO2 (R08050, EC 1.14.11.55). Catalysed by ectoine hydroxylase: thpD (AFA_12625).
L-Allothreonine => L-2-Amino-3-oxobutanoic acid. L-Allothreonine + NADP+ <=> L-2-Amino-3-oxobutanoic acid + NADPH + H+ (R10851, EC 1.1.1.381). Catalysed by 3-hydroxy acid dehydrogenase / malonic semialdehyde reductase: AFA_09130.
L-Threonine => 2-Oxobutanoate. L-Threonine <=> 2-Oxobutanoate + Ammonia (R00996, EC 4.3.1.19). Catalysed by threonine dehydratase: ilvA, AFA_18520; L-serine/L-threonine ammonia-lyase: AFA_18460.
L-Serine => Phosphatidylserine. CDP-diacylglycerol + L-Serine <=> CMP + Phosphatidylserine (R01800, EC 2.7.8.8). Catalysed by CDP-diacylglycerol---serine O-phosphatidyltransferase: pssA (AFA_13485).
L-Serine => L-Tryptophan. L-Serine + Indoleglycerol phosphate <=> L-Tryptophan + D-Glyceraldehyde 3-phosphate + H2O (R02722, EC 4.2.1.20). Catalysed by tryptophan synthase alpha chain: AFA_13195; tryptophan synthase beta chain: trpB (AFA_13200).
D-Glycerate <=> Hydroxypyruvate. D-Glycerate + NAD+ <=> Hydroxypyruvate + NADH + H+ (R01388, EC 1.1.1.29, 1.1.1.81). Catalysed by glycerate dehydrogenase: AFA_09440; glyoxylate/hydroxypyruvate reductase: AFA_12700.
D-Glycerate <=> Hydroxypyruvate. D-Glycerate + NADP+ <=> Hydroxypyruvate + NADPH + H+ (R01392, EC 1.1.1.79, 1.1.1.81). Catalysed by glyoxylate/hydroxypyruvate reductase: AFA_12700.
D-Glycerate => 2-Phospho-D-glycerate. D-Glycerate + ATP <=> 2-Phospho-D-glycerate + ADP (R08572, EC 2.7.1.165). Catalysed by glycerate 2-kinase: AFA_02650.
2-Phospho-D-glycerate <=> 3-Phospho-D-glycerate (R01518, EC 5.4.2.11). Catalysed by 2,3-bisphosphoglycerate-dependent phosphoglycerate mutase: gpmA (AFA_16435); 2,3-bisphosphoglycerate-dependent phosphoglycerate mutase: AFA_04150.

Other genes on the map:
gcvH (AFA_02590): glycine cleavage system protein H [K02437]

This pathway is Glycine, serine and threonine metabolism - Alcaligenes faecalis JQ135.
KEGG pathway afq00260
Class: Metabolism > Amino acid metabolism

Serine is derived from 3-phospho-D-glycerate, an intermediate of glycolysis, and glycine is derived from serine. Threonine is an essential amino acid, which animals cannot synthesize. In bacteria and plants, threonine is derived from aspartate.

Modules complete in this genome:
Serine biosynthesis, glycerate-3P => serine (M00020)
Ectoine biosynthesis, aspartate => ectoine (M00033)
Threonine biosynthesis, aspartate => homoserine => threonine (M00018)
